Path2Models BMID000000141298: Alanine, aspartate and glutamate metabolism
Organism: Prochlorococcus marinus (strain MIT 9215)
24 reactions and 18 genes.
The model assigns no subsystems; reactions are grouped by the KEGG pathway of their KEGG reaction, so a group may be only a fragment of its pathway. Arrows are two-way because the pipeline did not curate directions.

reaction | equation | compartment | EC | gene rule | PMID
5-phosphoribosylamine:diphosphate phospho-alpha-D-ribosyltransferase (glutamate-amidating) | H2O + L-glutamine zwitterion + 5-phosphoribosyl diphosphate <-> diphosphate(3-) + 5-phosphonato-D-ribosylaminium(1-) + L-glutamate | intracellular | 2.4.2.14 | P9215_00031 | -
hydrogen-carbonate:L-glutamine amido-ligase (ADP-forming, carbamate-phosphorylating) | H2O + 2 ATP + L-glutamine zwitterion + bicarbonate <-> 2 H(+) + carbamoyl phosphate(2-) + 2 ADP + L-glutamate + phosphate | intracellular | 6.3.5.5 | P9215_09401 or P9215_10771 | -
carbamoyl-phosphate:L-aspartate carbamoyltransferase | H(+) + N-carbamoyl-L-aspartate(2-) + phosphate <-> carbamoyl phosphate(2-) + L-aspartate(1-) | intracellular | 2.1.3.2 | P9215_02551 | -
IMP:L-aspartate ligase (GDP-forming) | H(+) + IMP(2-) + L-aspartate(1-) + GTP <-> 2 H(+) + GDP(2-) + N(6)-(1,2-dicarboxylatoethyl)-AMP(4-) + phosphate | intracellular | 6.3.4.4 | P9215_05881 | -
N6-(1,2-dicarboxyethyl)AMP AMP-lyase (fumarate-forming) | AMP + fumarate(2-) <-> N(6)-(1,2-dicarboxylatoethyl)-AMP(4-) | intracellular | 4.3.2.2 | P9215_17331 | -
N-Acetyl-L-aspartate amidohydrolase | H2O + N-acetyl-L-aspartate(2-) <-> acetate + L-aspartate(1-) | intracellular | 3.5.1.15 | P9215_02421 | -
L-aspartate:L-glutamine amido-ligase (AMP-forming) | H2O + ATP + L-glutamine zwitterion + L-aspartate(1-) <-> H(+) + diphosphate(3-) + AMP + L-asparagine zwitterion + L-glutamate | intracellular | 6.3.5.4 | P9215_14791 or P9215_14831 or P9215_14841 or P9215_10821 | -
L-Asparagine amidohydrolase | NH4(+) + L-aspartate(1-) <-> L-asparagine zwitterion + H2O | intracellular | 3.5.1.1, 3.5.1.38, 3.5.5.4 | P9215_10821 or P9215_14791 or P9215_14831 or P9215_14841 | -
L-aspartate:ammonia ligase (AMP-forming) | H(+) + diphosphate(3-) + AMP + L-asparagine zwitterion <-> NH4(+) + ATP + L-aspartate(1-) | intracellular | 6.3.1.1, 6.3.5.4 | P9215_10821 or P9215_14791 or P9215_14831 or P9215_14841 | -
L-Aspartic acid:oxygen oxidoreductase (deaminating) | H2O + dioxygen + L-aspartate(1-) <-> NH4(+) + hydrogen peroxide + oxaloacetate | intracellular | 1.4.3.15, 1.4.3.16, 1.4.3.2 | P9215_01161 | -
L-Glutamate:ammonia ligase (ADP-forming) | H(+) + L-glutamine zwitterion + ADP + phosphate <-> NH4(+) + ATP + L-glutamate | intracellular | 6.3.1.2 | P9215_09701 | -
L-Aspartate:2-oxoglutarate aminotransferase | oxaloacetate + L-glutamate <-> 2-oxoglutarate + L-aspartate(1-) | intracellular | 2.6.1.1 | P9215_07591 | -
L-glutamate:NAD+ oxidoreductase (transaminating) | H(+) + NADH(2-) + 2-oxoglutarate + L-glutamine zwitterion <-> NAD(+) + 2 L-glutamate | intracellular | 1.4.1.14 | P9215_07591 or P9215_14791 or P9215_14831 or P9215_14841 | -
L-glutamine:D-fructose-6-phosphate isomerase (deaminating) | L-glutamine zwitterion + beta-D-fructofuranose 6-phosphate(2-) <-> 2-ammonio-2-deoxy-D-glucopyranose 6-phosphate(1-) + L-glutamate | intracellular | 2.6.1.16 | P9215_18801 | -
L-Glutamine amidohydrolase | H2O + L-glutamine zwitterion <-> NH4(+) + L-glutamate | intracellular | 1.4.1.13, 1.4.7.1, 3.5.1.2, 3.5.1.38, 4.3.3.6, 6.3.5.4, 6.3.5.5 | P9215_09701 | -
L-Glutamate:NADP+ oxidoreductase (transaminating) | H(+) + 2-oxoglutarate + L-glutamine zwitterion + NADPH <-> NADP(+) + 2 L-glutamate | intracellular | 1.4.1.13 | P9215_07591 or P9215_14791 or P9215_14831 or P9215_14841 | -
L-glutamate:NAD+ oxidoreductase (deaminating) | H2O + NAD(+) + L-glutamate <-> H(+) + NADH(2-) + NH4(+) + 2-oxoglutarate | intracellular | 1.4.1.2, 1.4.1.3, 1.4.1.4 | P9215_07591 | -
L-Glutamate:NADP+ oxidoreductase (deaminating) | H2O + NADP(+) + L-glutamate <-> H(+) + NH4(+) + 2-oxoglutarate + NADPH | intracellular | 1.4.1.13, 1.4.1.2, 1.4.1.3, 1.4.1.4 | P9215_07591 | -
L-Alanine:2-oxoglutarate aminotransferase | pyruvate + L-glutamate <-> 2-oxoglutarate + L-alanine zwitterion | intracellular | 2.6.1.2 | P9215_09711 or P9215_07591 | -
L-Alanine:glyoxylate aminotransferase | pyruvate + glycine <-> L-alanine zwitterion + glyoxylate | intracellular | 2.6.1.44 | P9215_09711 | -
L-Alanine:NAD+ oxidoreductase (deaminating) | H2O + L-alanine zwitterion + NAD(+) <-> H(+) + NADH(2-) + NH4(+) + pyruvate | intracellular | 1.4.1.1 | P9215_09711 | -
L-alanine:oxaloacetate aminotransferase | pyruvate + L-aspartate(1-) <-> L-alanine zwitterion + oxaloacetate | intracellular | 2.6.1.12 | P9215_09711 | -
L-Citrulline:L-aspartate ligase (AMP-forming) | H(+) + diphosphate(3-) + AMP + (N(omega)-L-arginino)succinate(1-) <-> L-citrulline zwitterion + ATP + L-aspartate(1-) | intracellular | 6.3.4.5 | P9215_19801 | -
2-(Nomega-L-arginino)succinate arginine-lyase (fumarate-forming) | L-argininium(1+) + fumarate(2-) <-> (N(omega)-L-arginino)succinate(1-) | intracellular | 4.3.2.1 | P9215_00111 | -

Genes: P9215_00031, P9215_17331, P9215_05881, P9215_09401, P9215_10771, P9215_02551, P9215_02421, P9215_14791, P9215_14831, P9215_14841, P9215_10821, P9215_01161, P9215_07591, P9215_19801, P9215_00111, P9215_09711, P9215_09701, P9215_18801